One subsystem of AGORA2 Bacillus cereus VD156, a genome-scale metabolic model of Bacillus cereus VD156, version 2.01: 17 reactions and 36 genes.

1. 3-aminobutyryl-CoA ammonia-lyase, EC 4.3.1.14
   L-3-Aminobutyryl-CoA + H+ => crotonoyl-CoA(4-) + Ammonium  (cytosol)
   Genes: WP_000658342.1

2. Lysine biosynthesis AAA pathway 2/AcetylCoA to Lysine
   N2-Acetyl-L-aminoadipyl-delta-phosphate + NADPH => N2-Acetyl-L-aminoadipate semialdehyde + NADP+ + phosphate  (cytosol)
   Genes: IK7_RS16590 or WP_000591692.1 or IK7_RS09505 or WP_000414846.1

3. N2-(D-1-carboxylethyl)-L-lysine:NADP+ oxidoreductase (L-lysine-forming)
   H2O + Lysopine + NADP+ <=> H+ + L-lysine + NADPH + Pyruvate  (cytosol)
   Genes: WP_001041304.1 or IK7_RS16165 or WP_000027247.1 or IK7_RS13790 or WP_000360711.1 or IK7_RS23270 or WP_000956275.1 or IK7_RS07525

4. Lysine 2,3-aminomutase (EC 5.4.3.2)
   L-lysine <=> (3S)-3,6-Diaminohexanoate  (cytosol)
   Genes: WP_000473825.1 or IK7_RS17120 or WP_000902147.1

5. lysine decarboxylase, EC 4.1.1.18
   H+ + L-lysine => 1,5-Diaminopentane + CO2  (cytosol)
   Genes: WP_000084899.1 or IK7_RS08430 or WP_001075292.1

6. L-lysine:oxygen 6-oxidoreductase (deaminating)
   H2O + L-lysine + O2 => L-allysine + Hydrogen peroxide + Ammonium  (cytosol)
   Genes: IK7_RS14505

7. N6-(L-1,3-Dicarboxypropyl)-L-lysine:NAD+ oxidoreductase
   H2O + NAD+ + L-saccharopinate(1-) <=> L-allysine + L-glutamate + H+ + NADH  (cytosol)
   Genes: WP_000862178.1

8. L,L-diaminopimelate aminotransferase (irreversible)
   L-glutamate + H2O + H+ + 2,3,4,5-Tetrahydrodipicolinate => LL-2,6-Diaminoheptanedioate + 2-Oxoglutarate  (cytosol)
   Genes: 1053239.3.1634.peg

9. diaminopimelate epimerase, EC 5.1.1.7
   LL-2,6-Diaminoheptanedioate <=> meso-2,6-Diaminoheptanedioate  (cytosol)
   Genes: WP_000077413.1 or IK7_RS03100 or WP_000361279.1

10. diaminopimelate decarboxylase, EC 4.1.1.20
   meso-2,6-Diaminoheptanedioate + H+ => CO2 + L-lysine  (cytosol)
   Genes: 1053239.3.2675_21.peg or 1053239.3.3088_21.peg or 1053239.3.3089_21.peg

11. Acetyl-L,L-diaminopimelate aminotransferase, EC 2.6.1.-
   2-Oxoglutarate + N6-Acetyl-LL-2,6-diaminoheptanedioate <=> N Acetyl L 2 amino 6 oxopimelate + L-glutamate  (cytosol)
   Genes: 1053239.3.1635.peg

12. 4-hydroxy-tetrahydrodipicolinate synthase
   L-Aspartate 4-semialdehyde + Pyruvate <=> 4-hydroxy-tetrahydrodipicolinate + H2O + H+  (cytosol)
   Genes: 1053239.3.1872.peg

13. 4-hydroxy-tetrahydrodipicolinate reductase
   4-hydroxy-tetrahydrodipicolinate + H+ + NADH <=> H2O + NAD+ + 2,3,4,5-Tetrahydrodipicolinate  (cytosol)
   Genes: 1053239.3.4196.peg

14. D-2,6-Diaminohexanoic acid 5,6-aminomutase
   D-lysine <=> 2,5-Diaminohexanoate  (cytosol)
   Genes: WP_000673245.1

15. N-acetyl-L,L-diaminopimelate deacetylase irreversible
   H2O + N6-Acetyl-LL-2,6-diaminoheptanedioate => LL-2,6-Diaminoheptanedioate + Acetate  (cytosol)
   Genes: 1053239.3.617_17.peg

16. D-Lysine:2-oxocarboxylate aminotransferase
   2-Oxocarboxylate + D-lysine <=> 6-amino-2-oxohexanoic acid + D-Amino acid + H+  (cytosol)
   Genes: WP_000312916.1 or WP_000648355.1

17. rxn01421
   2-oxoadipate(2-) + NAD+ + Ammonium <=> 2-aminomuconate(2-) + H2O + H+ + NADH  (cytosol)
   Genes: WP_000259554.1

Genes: 1053239.3.1634.peg, WP_000658342.1, 1053239.3.4196.peg, 1053239.3.1872.peg, IK7_RS16590, WP_000591692.1, IK7_RS09505, WP_000414846.1, 1053239.3.1635.peg, WP_001041304.1, IK7_RS16165, WP_000027247.1, IK7_RS13790, WP_000360711.1, IK7_RS23270, WP_000956275.1, IK7_RS07525, WP_000673245.1, 1053239.3.617_17.peg, 1053239.3.2675_21.peg, 1053239.3.3088_21.peg, 1053239.3.3089_21.peg, WP_000077413.1, IK7_RS03100, WP_000361279.1, WP_000312916.1, WP_000648355.1, WP_000473825.1, IK7_RS17120, WP_000902147.1, WP_000084899.1, IK7_RS08430, WP_001075292.1, IK7_RS14505, WP_000862178.1, WP_000259554.1

Subsystem: Lysine metabolism